One subsystem of bin_145 (David-Lee86/min-com-choc), a genome-scale metabolic model of an organism or community that the file does not name: 4 reactions and 4 genes.

1. RXN-18591
   D-erythronate + NAD+ -> 2-dehydro-D-erythronate + NADH + H+  (cytosol)

2. RXN-18593
   2-dehydro-D-erythronate <-> 3-dehydro-D-erythronate  (cytosol)
   Genes: bin_145_contig19_64399_64794_-

3. RXN-18594
   ATP + 3-dehydro-D-erythronate -> ADP + 3-dehydro-4-phospho-D-erythronate + H+  (cytosol)

4. RXN-18589
   3-dehydro-4-phospho-D-erythronate + H+ -> glycerone phosphate + CO2  (cytosol)
   Genes: (bin_145_contig19_69630_69788_-) or (bin_145_contig22_1_345_-) or (bin_145_contig19_69368_69628_-)

Genes: bin_145_contig19_69630_69788_-, bin_145_contig22_1_345_-, bin_145_contig19_69368_69628_-, bin_145_contig19_64399_64794_-

Subsystem: D-erythronate degradation II